E3R11_ (sirno/niche_expansion_data): NAD Metabolism
Organism: an organism or community that the file does not name
5 reactions and 2 genes.
The model file names no subsystems; reactions are grouped by the subsystem or pathway that their identifiers have in BiGG, VMH, KEGG or MetaCyc, so a group may be only a fragment of its pathway.

reaction | equation | compartment | EC | gene rule | PMID
Nicotinate-mononucleotide adenylyltransferase | ATP + Deamino-NAD+ + L-Glutamine + H2O → AMP + L-Glutamate + H+ + NAD+ + Diphosphate | cytosol | 6.3.5.1 | SEED_fig_6666666_304737_peg_2537 | -
Nicotinamide ribonucleotide phosphohydrolase | H2O + NMN → Phosphate + N Ribosylnicotinamide C11H15N2O5 | cytosol | 3.1.3.5 | SEED_fig_6666666_304737_peg_2807 | -
Purine nucleoside phosphorylase | Phosphate + N Ribosylnicotinamide C11H15N2O5 ⇌ H+ + Nicotinamide + Alpha-D-Ribose 1-phosphate | cytosol | 2.4.2.1 | - | -
Nucleotide phosphatase | H+ + Nicotinate + Alpha-D-Ribose 1-phosphate → Phosphate + Nicotinate D-ribonucleoside | cytosol | 2.4.2.1 | - | -
Nicotinate D-ribonucleotide synthase (ATP) | ATP + Nicotinate D-ribonucleoside → ADP + H+ + Nicotinate D-ribonucleotide | cytosol | 2.7.1.173 | SEED_fig_6666666_304737_peg_2807 | -